Ruminococcus flavefaciens_17 (mohammadrezazargar/cowmunity1.0): Ubiquinone and other terpenoid-quinone biosynthesis
Organism: Ruminococcus flavefaciens 17
10 reactions and 4 genes.
The model file names no subsystems; reactions are grouped by the subsystem or pathway that their identifiers have in BiGG, VMH, KEGG or MetaCyc, so a group may be only a fragment of its pathway.

1. L-Tyrosine:2-oxoglutarate aminotransferase, EC 2.6.1.1, 2.6.1.5, 2.6.1.57
   2-Oxoglutarate + L-Tyrosine ⇌ L-Glutamate + p-hydroxyphenylpyruvate  (cytosol_0)
   Genes: (fig|1030842.4.peg.596 or fig|1030842.4.peg.1063 or fig|1030842.4.peg.3012) or (unknown gene and fig|1030842.4.peg.663)

2. Chorismate hydroxymutase, EC 5.4.4.2, 5.4.99.6
   Chorismate ⇌ Isochorismate  (cytosol_0)

3. (1R,6R)-6-hydroxy-2-succinylcyclohexa-2,4-diene-1-carboxylate hydrolyase (2-succinylbenzoate-forming), EC 4.2.1.113
   SHCHC → H2O + Succinylbenzoate  (cytosol_0)

4. O-Succinylbenzoate:CoA ligase (AMP-forming), EC 6.2.1.26
   ATP + CoA + Succinylbenzoate → PPi + AMP + H+ + Succinylbenzoyl-CoA  (cytosol_0)

5. S-adenosyl-L-methionine:3-(all-trans-octaprenyl)benzene-1,2-diol 2-O-methyltransferase, EC 2.1.1.222
   S-Adenosyl-L-methionine + 2-Octaprenyl-6-hydroxyphenol → S-Adenosyl-homocysteine + H+ + 2-Octaprenyl-6-methoxyphenol  (cytosol_0)
   Genes: unknown gene

6. rxn03397_c0, EC 2.1.1.201
   S-Adenosyl-L-methionine + 2-Octaprenyl-6-methoxy-1,4-benzoquinone → S-Adenosyl-homocysteine + H+ + 2-Octaprenyl-3-methyl-6-methoxy-1,4-benzoquinone  (cytosol_0)
   Genes: unknown gene

7. 2-Octaprenyl-3-methyl-6-methoxy-1,4-benzoquinone ,NADPH2:oxygen oxidoreductase, EC 1.14.13.-
   NADPH + O2 + H+ + 2-Octaprenyl-3-methyl-6-methoxy-1,4-benzoquinone → H2O + NADP + 2-Octaprenyl-3-methyl-5-hydroxy-6-methoxy-1,4-benzoquinone  (cytosol_0)
   Genes: unknown gene

8. 3-demethylubiquinone-9 3-o-methyltransferase, EC 2.1.1.64
   S-Adenosyl-L-methionine + 2-Octaprenyl-3-methyl-5-hydroxy-6-methoxy-1,4-benzoquinone → S-Adenosyl-homocysteine + H+ + Ubiquinone-8  (cytosol_0)
   Genes: unknown gene

9. all-trans-octaprenyl-diphosphate:4-hydroxybenzoate 3-octaprenyltransferase, EC 2.5.1.-, 2.5.1.39
   4-Hydroxybenzoate + Farnesylfarnesylgeraniol → PPi + H+ + 3-Octaprenyl-4-hydroxybenzoate  (cytosol_0)
   Genes: unknown gene

10. 3-octaprenyl-4-hydroxybenzoate carboxy-lyase, EC 4.1.1.-
   H+ + 3-Octaprenyl-4-hydroxybenzoate → CO2 + 2-Octaprenylphenol  (cytosol_0)
   Genes: unknown gene